L-lysine biosynthesis I in an organism or community that the file does not name
Subsystem of bin_219 (David-Lee86/min-com-choc), a genome-scale metabolic model of an organism or community that the file does not name. It holds 9 reactions and 9 genes.

1. L-Aspartate-4-semialdehyde:NADP+ oxidoreductase (phosphorylating)
   L-aspartate 4-semialdehyde + phosphate + NADP+ <-> L-aspartyl-4-phosphate + NADPH + H+  (cytosol)
   Genes: bin_219_contig49_10430_11494_-

2. ATP:L-aspartate 4-phosphotransferase
   L-aspartate + ATP -> L-aspartyl-4-phosphate + ADP  (cytosol)
   Genes: bin_219_contig12_3864_5348_+

3. L-Aspartate-4-semialdehyde hydro-lyase (adding pyruvate and
   pyruvate + L-aspartate 4-semialdehyde -> (2S,4S)-4-hydroxy-2,3,4,5-tetrahydrodipicolinate + H2O + H+  (cytosol)
   Genes: (bin_219_contig7_21761_22651_+) or (bin_219_contig45_14161_15054_+) or (bin_219_contig7_14998_15939_-)

4. RXN-14014
   (2S,4S)-4-hydroxy-2,3,4,5-tetrahydrodipicolinate + NAD(P)H + H+ -> (S)-2,3,4,5-tetrahydrodipicolinate + NAD(P)+ + H2O  (cytosol)

5. Succinyl-CoA:2,3,4,5-tetrahydropyridine-2,6-dicarboxylate
   H2O + (S)-2,3,4,5-tetrahydrodipicolinate + succinyl-CoA -> N-succinyl-2-amino-6-ketopimelate + CoA  (cytosol)
   Genes: bin_219_contig29_133415_134305_-

6. N-Succinyl-L-2,6-diaminoheptanedioate:2-ocoglytarate
   L-glutamate + N-succinyl-2-amino-6-ketopimelate -> 2-oxoglutarate + N-succinyl-L,L-2,6-diaminopimelate  (cytosol)
   Genes: bin_219_contig47_63213_64409_+

7. N-Succinyl-LL-2,6-diaminoheptanedioate amidohydrolase
   H2O + N-succinyl-L,L-2,6-diaminopimelate -> L,L-diaminopimelate + succinate  (cytosol)
   Genes: bin_219_contig29_132265_133380_-

8. LL-2,6-Diaminoheptanedioate 2-epimerase
   L,L-diaminopimelate -> meso-diaminopimelate  (cytosol)

9. meso-2,6-Diaminoheptanedioate carboxy-lyase
   meso-diaminopimelate + H+ -> L-lysine + CO2  (cytosol)
   Genes: bin_219_contig29_4537_5556_+